One subsystem of B_producta (DriesClose/Validation-PaRMMoSaHN), a genome-scale metabolic model of an organism or community that the file does not name: 13 reactions and 7 genes.

reaction | equation | compartment | EC | gene rule | PMID
CTP: 2-C-Methyl-D-erythritol 4-phosphate cytidylyltransferase | CTP + 2-C-methyl-D-erythritol4-phosphate <-> PPi + 4--cytidine5-diphospho-2-C-methyl-D-erythritol | cytosol | 2.7.7.60 | OCPOBL_00090 | -
ATP:4-(Cytidine 5'-diphospho)-2-C-methyl-D-erythritol 2-phosphotransferase | ATP + 4--cytidine5-diphospho-2-C-methyl-D-erythritol -> H+ + ADP + 2-phospho-4--cytidine5-diphospho-2-C-methyl-D-erythritol | cytosol | 2.7.1.148 | OCPOBL_21990 | -
2-Phospho-4-(cytidine 5'-diphospho)-2-C-methyl-D-erythritol CMP-lyase (cyclizing) | 2-phospho-4--cytidine5-diphospho-2-C-methyl-D-erythritol -> CMP + 2-C-methyl-D-erythritol2-4-cyclodiphosphate | cytosol | 4.6.1.12 | OCPOBL_28510 | -
(E)-4-hydroxy-3-methylbut-2-en-1-yl-diphosphate:protein-disulfide | 2-C-methyl-D-erythritol2-4-cyclodiphosphate + Protein dithiol -> H2O + 1-Hydroxy-2-methyl-2-butenyl 4-diphosphate + Protein disulfide | cytosol | 1.17.7.1, 1.17.4.3 | OCPOBL_25685 | -
isopentenyl-diphosphate:NAD(P)+ oxidoreductase | H+ + NADPH + 1-Hydroxy-2-methyl-2-butenyl 4-diphosphate -> H2O + NADP + Isopentenyldiphosphate | cytosol | 1.17.7.4, 1.17.1.2 | OCPOBL_06190 | -
Isopentenyl-diphosphate delta3-delta2-isomerase | Isopentenyldiphosphate <-> DMAPP | cytosol | 5.3.3.2 | - | -
1-hydroxy-2-methyl-2-(E)-butenyl 4-diphosphate reductase (dmpp) | H2O + NAD + DMAPP -> H+ + NADH + 1-Hydroxy-2-methyl-2-butenyl 4-diphosphate | cytosol | 1.17.7.4, 1.17.1.2 | OCPOBL_06190 | -
dimethyallyl diphosphate:NADP+ oxidoreductase | H+ + NADPH + 1-Hydroxy-2-methyl-2-butenyl 4-diphosphate -> H2O + NADP + DMAPP | cytosol | 1.17.7.4, 1.17.1.2 | OCPOBL_06190 | -
isopentenyl-diphosphate:NAD+ oxidoreductase | H+ + NADH + 1-Hydroxy-2-methyl-2-butenyl 4-diphosphate -> H2O + NAD + Isopentenyldiphosphate | cytosol | 1.17.7.4, 1.17.1.2 | OCPOBL_06190 | -
(E)-4-hydroxy-3-methylbut-2-enyl-diphosphate synthase | 2 H+ + 2-C-methyl-D-erythritol2-4-cyclodiphosphate + 2 Reducedferredoxin -> H2O + 1-Hydroxy-2-methyl-2-butenyl 4-diphosphate + 2 Oxidizedferredoxin | cytosol | 1.17.7.3 | OCPOBL_25685 | -
1-Deoxy-D-xylulose-5-phosphate pyruvate-lyase (carboxylating) | H+ + Pyruvate + Glyceraldehyde3-phosphate -> CO2 + 1-deoxy-D-xylulose5-phosphate | cytosol | 2.2.1.7, 4.1.3.37 | OCPOBL_03605 | -
1-Deoxy-D-xylulose-5-phosphate isomeroreductase | NADP + 2-C-methyl-D-erythritol4-phosphate <-> H+ + NADPH + 1-deoxy-D-xylulose5-phosphate | cytosol | 1.1.1.267 | OCPOBL_04505 | -
Isopentenyl phosphate isomerase | Isopentenyl phosphate <-> DMAP | cytosol | 5.3.3.2 | - | -

Genes: OCPOBL_00090, OCPOBL_21990, OCPOBL_03605, OCPOBL_28510, OCPOBL_04505, OCPOBL_06190, OCPOBL_25685

Subsystem: methylerythritol phosphate pathway II